Histidine metabolism in Lactobacillus sp. HMSC068F07
Subsystem of Lactobacillus sp. HMSC068F07 (Tjmoutinho/Lactobacillus), a genome-scale metabolic model of Lactobacillus sp. HMSC068F07. It holds 15 reactions and 15 genes.
The model file names no subsystems; reactions are grouped by the subsystem or pathway that their identifiers have in BiGG, VMH, KEGG or MetaCyc, so a group may be only a fragment of its pathway.

- 2-Oxoglutarate + L-histidinol-phosphate <=> L-Glutamate + imidazole acetol-phosphate in the cytosol. 5-Amino-2-oxopentanoate:2-oxoglutarate aminotransferase (EC 2.6.1.9), encoded by 1739365_._3_._peg_._2120 or 1739365_._3_._peg_._2131.
- H2O + N-Formyl-L-glutamate <=> L-Glutamate + Formate in the cytosol. N-Formyl-L-glutamate amidohydrolase (EC 3.5.1.68), encoded by 1739365_._3_._peg_._596.
- L-Glutamate + Formamide => H2O + N-Formimino-L-glutamate in the cytosol. N-Formimino-L-glutamate formiminohydrolase (EC 3.5.3.8), encoded by 1739365_._3_._peg_._796.
- L-Glutamate + 5-Formiminotetrahydrofolate <=> Tetrahydrofolate + N-Formimino-L-glutamate in the cytosol. 5-Formiminotetrahydrofolate:L-glutamate N-formiminotransferase (EC 2.1.2.5), encoded by 1739365_._3_._peg_._670.
- H2O + N-Formyl-L-aspartate <=> L-Aspartate + Formate in the cytosol. N-Formyl-L-aspartate amidohydrolase (EC 3.5.1.15, 3.5.1.8), encoded by 1739365_._3_._peg_._1522.
- ATP + PRPP => PPi + H+ + Phosphoribosyl-ATP in the cytosol. 1-(5-phospho-D-ribosyl)-ATP:diphosphate phospho-alpha-D-ribosyl-transferase (EC 2.4.2.17), encoded by 1739365_._3_._peg_._2129.
- H2O + Phosphoribosyl-ATP => PPi + 2 H+ + Phosphoribosyl-AMP in the cytosol. Phosphoribosyl-ATP pyrophosphohydrolase (EC 3.6.1.31), encoded by (1739365_._3_._peg_._2121 or 1739365_._3_._peg_._2122) and 1739365_._3_._peg_._2122.
- H2O + Phosphoribosyl-AMP <=> phosphoribosylformiminoaicar-phosphate in the cytosol. 1-(5-phospho-D-ribosyl)-AMP 1,6-hydrolase (EC 3.5.4.19), encoded by (1739365_._3_._peg_._2121 or 1739365_._3_._peg_._2122) and 1739365_._3_._peg_._2122.
- H+ + phosphoribosylformiminoaicar-phosphate <=> phosphoribulosylformimino-AICAR-phosphate in the cytosol. N-(5'-Phospho-D-ribosylformimino)-5-amino-1- (5''-phospho-D-ribosyl)-4-imidazolecarboxamide ketol-isomerase (EC 5.3.1.16), encoded by 1739365_._3_._peg_._2124.
- L-Glutamine + phosphoribulosylformimino-AICAR-phosphate => L-Glutamate + 2 H+ + D-erythro-imidazol-glycerol-phosphate + AICAR in the cytosol. Imidazole-glycerol-3-phosphate synthase (EC 2.4.2.-, 4.1.3.-, 4.3.2.10), encoded by 1739365_._3_._peg_._2123.
- D-erythro-imidazol-glycerol-phosphate => H2O + imidazole acetol-phosphate in the cytosol. D-erythro-1-(Imidazol-4-yl)glycerol 3-phosphate hydro-lyase (EC 4.2.1.19), encoded by 1739365_._3_._peg_._2126.
- H2O + L-histidinol-phosphate => Phosphate + L-Histidinol in the cytosol. L-Histidinol-phosphate phosphohydrolase (EC 3.1.3.15), encoded by 1739365_._3_._peg_._1900.
- NAD + L-Histidinol <=> NADH + H+ + L-Histidinal in the cytosol. L-Histidinol:NAD+ oxidoreductase (EC 1.1.1.23), encoded by 1739365_._3_._peg_._2127 or 1739365_._3_._peg_._2127.
- H2O + NAD + L-Histidinal => NADH + 2 H+ + L-Histidine in the cytosol. L-Histidinal:NAD+ oxidoreductase (EC 1.1.1.23), encoded by 1739365_._3_._peg_._2127 or 1739365_._3_._peg_._2127.
- H2O + Anserine <=> beta-Alanine + 1-Methylhistidine in the cytosol. beta-Alanyl-N(pai)-methyl-L-histidine hydrolase (EC 3.4.13.20, 3.4.13.5), encoded by 1739365_._3_._peg_._906.

Genes: 1739365_._3_._peg_._2120, 1739365_._3_._peg_._2131, 1739365_._3_._peg_._2129, 1739365_._3_._peg_._1900, 1739365_._3_._peg_._2127, 1739365_._3_._peg_._596, 1739365_._3_._peg_._2121, 1739365_._3_._peg_._2122, 1739365_._3_._peg_._906, 1739365_._3_._peg_._2124, 1739365_._3_._peg_._1522, 1739365_._3_._peg_._2123, 1739365_._3_._peg_._796, 1739365_._3_._peg_._2126, 1739365_._3_._peg_._670